Polyketide sugar unit biosynthesis in Desulfotalea psychrophila (strain LSv54 / DSM 12343)
Subsystem of Path2Models BMID000000140717, a genome-scale metabolic model of Desulfotalea psychrophila (strain LSv54 / DSM 12343). It holds 5 reactions and 12 genes.
The model assigns no subsystems; reactions are grouped by the KEGG pathway of their KEGG reaction, so a group may be only a fragment of its pathway. Arrows are two-way because the pipeline did not curate directions.

1. dTDP-6-deoxy-L-talose:NADP+ 4-oxidoreductase (MNXR19172_i), EC 1.1.1.133, 1.1.1.134
   H(+) + dTDP-4-dehydro-6-deoxy-L-mannose(2-) + NADPH ⇌ NADP(+) + dTDP-6-deoxy-beta-L-mannose  (intracellular)
   Genes: DP2222 or MetaCyc_GJW5_2288_MONOMER
   KEGG R02776, R02777

2. dTDP-4-dehydro-6-deoxy-D-glucose 3,5-epimerase (MNXR20325_i), EC 5.1.3.13
   dTDP-4-dehydro-6-deoxy-L-mannose(2-) ⇌ dTDP-4-dehydro-6-deoxy-alpha-D-glucose  (intracellular)
   Genes: DP2223 or MetaCyc_GJW5_2289_MONOMER
   KEGG R06514

3. dTDPglucose 4,6-hydro-lyase (MNXR5009_i), EC 4.2.1.46
   H2O + dTDP-4-dehydro-6-deoxy-alpha-D-glucose ⇌ dTDP-alpha-D-glucose  (intracellular)
   Genes: DP0045 or DP2220 or MetaCyc_GJW5_45_MONOMER or MetaCyc_GJW5_2286_MONOMER
   KEGG R06513

4. dTTP:alpha-D-glucose-1-phosphate thymidylyltransferase (MNXR31449_i), EC 2.7.7.24, 2.7.7.33
   H(+) + diphosphate(3-) + dTDP-alpha-D-glucose ⇌ H(+) + dTTP(3-) + alpha-D-glucose 1-phosphate(2-)  (intracellular)
   Genes: DP0044 or DP2221 or MetaCyc_GJW5_44_MONOMER or MetaCyc_GJW5_2287_MONOMER
   KEGG R02328

5. 4,6-Dideoxy-4-oxo-dTDP-D-glucose 2,3-hydro-lyase (dTDP-3,4-dioxo-2,6-dideoxy-D-glucose-forming) (MNXR22120_i), EC 4.2.1.-
   H(+) + H2O + dTDP-3,4-dioxo-2,6-dideoxy-D-glucose ⇌ H(+) + dTDP-4-dehydro-6-deoxy-alpha-D-glucose  (intracellular)
   KEGG R05518, R06428

Genes: DP2222, MetaCyc_GJW5_2288_MONOMER, DP2223, MetaCyc_GJW5_2289_MONOMER, DP0045, DP2220, MetaCyc_GJW5_45_MONOMER, MetaCyc_GJW5_2286_MONOMER, DP0044, DP2221, MetaCyc_GJW5_44_MONOMER, MetaCyc_GJW5_2287_MONOMER